1260222.3 (emmamglass/PATHGENN): Glycine, serine and threonine metabolism
Organism: Chlamydia trachomatis IU824
7 reactions and 10 genes.
The model file names no subsystems; reactions are grouped by the subsystem or pathway that their identifiers have in BiGG, VMH, KEGG or MetaCyc, so a group may be only a fragment of its pathway.
The model names genes by KEGG entries, such as ctrd:SOTOND1_00174. These are probably homologs, not this organism's own genes.

1. Tryptophan Synthase, EC 4.2.1.20
   L-Serine + Indoleglycerol phosphate <-> H2O + L-Tryptophan + Glyceraldehyde3-phosphate  (cytosol)
   Genes: ctrd:SOTOND1_00174 or ctr:CT_170

2. Cdp-Diacylglycerol:L-Serine 3-Phosphatidyltransferase, EC 2.7.8.8
   CDP-diacylglycerol + L-Serine <-> CMP + ps_BS + H+  (cytosol)
   Genes: ctr:CT_826

3. dihydrolipoylprotein:NAD+ oxidoreductase, EC 1.8.1.4
   Dihydrolipolprotein + NAD <-> Lipoylprotein + NADH + H+  (cytosol)
   Genes: ctrd:SOTOND1_00592

4. Aspartate Kinase, EC 2.7.2.4
   L-Aspartate + ATP <-> 4-Phospho-L-aspartate + ADP  (cytosol)
   Genes: ctg:E11023_01895

5. Aspartate-Semialdehyde Dehydrogenase, EC 1.2.1.11
   NADPH + H+ + 4-Phospho-L-aspartate <-> L-Aspartate4-semialdehyde + NADP + Phosphate  (cytosol)
   Genes: cta:CTA_0395 or kci:CKCE_0405

6. 5,10-Methylenetetrahydrofolate:glycine hydroxymethyltransferase, EC 2.1.2.1
   L-Serine + Tetrahydrofolate <-> H2O + Glycine + 5-10-Methylenetetrahydrofolate  (cytosol)
   Genes: ctrd:SOTOND1_00458

7. Creatine amidinohydrolase, EC 3.5.3.3
   Creatine + H2O -> Urea + Sarcosine  (cytosol)
   Genes: mamo:A6B35_32655 or rsq:Rsph17025_2498

Genes: ctrd:SOTOND1_00174, ctr:CT_170, ctr:CT_826, ctrd:SOTOND1_00592, ctg:E11023_01895, cta:CTA_0395, kci:CKCE_0405, ctrd:SOTOND1_00458, mamo:A6B35_32655, rsq:Rsph17025_2498